Path2Models BMID000000140619: Reactions with no subsystem (part 6 of 7)
Organism: Bacillus cereus F837/76
830 reactions and 628 genes.

- H(+) + UDP-N-acetylmuramoyl-L-alanyl-gamma-D-glutamyl-L-lysyl-D-alanyl-D-alanine(3-) + ADP + phosphate <=> ATP + D-alanyl-D-alanine + UDP-N-acetylmuramoyl-L-alanyl-D-gamma-glutamyl-L-lysine(3-) in the intracellular. MNXR26369_i (EC 6.3.2.10), encoded by MetaCyc_GHGC_275_MONOMER.
- UDP-N-acetylmuramoyl-L-alanyl-gamma-D-glutamyl-L-lysyl-D-alanyl-D-alanine(3-) + ditrans,octacis-undecaprenyl phosphate <=> undecaprenyldiphosphonato-N-acetylmuramoyl-L-alanyl-D-gamma-glutamyl-L-lysyl-D-alanyl-D-alanine + UMP(2-) in the intracellular. MNXR36198_i (EC 2.7.8.13), encoded by MetaCyc_GHGC_3888_MONOMER.
- UMP(2-) + H2O <=> uridine + phosphate in the intracellular. RXN-14025, encoded by MetaCyc_GHGC_2526_MONOMER or MetaCyc_GHGC_3082_MONOMER or MetaCyc_GHGC_4080_MONOMER.
- UMP(2-) + α-D-galactosyl-diphosphoundecaprenol <=> ditrans,octacis-undecaprenyl phosphate + UDP-alpha-D-galactose in the intracellular. MNXR61617_i (EC 2.7.8.6), encoded by MetaCyc_GHGC_5288_MONOMER.
- a prenyl-P-P-GlcNAc-ManNAc-P-Gro-(P-Gro)m-(Glc)n + peptidoglycan <=> a peptidoglycan-P-GlcNAc-ManNAc-P-Gro-(P-Gro)m(Glc)n + ditrans,octacis-undecaprenyl phosphate in the intracellular. MNXR64195_i (EC 2.7.8.-), no gene assigned.
- ditrans,octacis-undecaprenyl phosphate + UDP-N-acetylmuramoyl-L-alanyl-γ-D-glutamyl-L-lysyl-D-alanine <=> N-acetylmuramoyl-L-alanyl-γ-D-glutamyl-L-lysyl- D-alanyl-diphosphoundecaprenol + UMP(2-) in the intracellular. MNXR37391_i (EC 2.7.8.13), encoded by MetaCyc_GHGC_3888_MONOMER.
- H(+) + N-acetylmuramoyl-L-alanyl-D-glutamyl-L-lysyl-D-alanine-diphosphoundecaprenyl-N-acetylglucosamine + UDP <=> N-acetylmuramoyl-L-alanyl-γ-D-glutamyl-L-lysyl- D-alanyl-diphosphoundecaprenol + UDP-N-acetyl-alpha-D-glucosamine(2-) in the intracellular. MNXR62354_i (EC 2.4.1.227), no gene assigned.
- H2O + L-alanyl-gamma-D-glutamyl-meso-diaminopimelate-D-alanine <=> L-alanyl-gamma-D-glutamyl-meso-diaminopimelate + D-alanine zwitterion in the intracellular. MNXR26737_i (EC 3.4.17.13), encoded by MetaCyc_GHGC_1384_MONOMER or MetaCyc_GHGC_5387_MONOMER.
- D-alanine zwitterion + N-Acetyl-D-glucosaminyl-N-acetylmuramoyl-L-Ala-D-glutamyl-6-carboxy-L-lysine <=> N-Acetyl-D-glucosaminyl-N-acetylmuramoyl-L-Ala-D-glutamyl-6-carboxy-L-lysyl-D-alanine + H2O in the intracellular. MNXR19855_i (EC 3.4.17.13), encoded by MetaCyc_GHGC_1384_MONOMER or MetaCyc_GHGC_5387_MONOMER.
- 4 H2O + 2 a peptidoglycan dimer (mycobacteria) <=> H(+) + a peptidoglycan with D,D cross-links (mycobacteria) + 4 D-alanine zwitterion + ω, mono-trans,octa-cis-decaprenyl diphosphate in the intracellular. MNXR21182_i, no gene assigned.
- H(+) + ω, mono-trans,octa-cis-decaprenyl diphosphate + a peptidoglycan dimer (mycobacteria) <=> 2 N-acetylglucosamine--N-acetylmuramyl-(pentapeptide) pyrophosphoryl-decaprenol in the intracellular. MNXR21372_i (EC 2.4.1.-), no gene assigned.
- 4 H2O + 2 a peptidoglycan dimer (mycobacteria) <=> H(+) + a peptidoglycan with L,D cross-links (mycobacteria) + 4 D-alanine zwitterion + ω, mono-trans,octa-cis-decaprenyl diphosphate in the intracellular. MNXR21181_i, no gene assigned.
- H(+) + a peptidoglycan tetramer with L,D cross-links (L-lys-D-Asn-L-Lys) + 4 D-alanine zwitterion + Undecaprenyl diphosphate <=> 2 a peptidoglycan dimer (tetrapeptide) + 3 H2O in the intracellular. MNXR62356_i (EC 3.4.16.-), encoded by MetaCyc_GHGC_3146_MONOMER.
- H(+) + a peptidoglycan dimer (tetrapeptide) + Undecaprenyl diphosphate <=> 2 N-acetylmuramoyl-L-alanyl-D-isoglutaminyl-N-(β-D-asparaginyl)-L-lysyl-D-alanine-diphosphoundecaprenyl-N-acetylglucosamine in the intracellular. MNXR62355_i (EC 2.4.1.129), no gene assigned.
- N-acetylmuramoyl-L-alanyl-D-isoglutaminyl-N-(β-D-asparatyl)-L-lysyl-D-alanine-diphosphoundecaprenyl-N-acetylglucosamine + NH4(+) <=> N-acetylmuramoyl-L-alanyl-D-isoglutaminyl-N-(β-D-asparaginyl)-L-lysyl-D-alanine-diphosphoundecaprenyl-N-acetylglucosamine + H2O in the intracellular. MNXR21402_i, no gene assigned.
- undecaprenyldiphosphonato-N-acetyl-(N-acetylglucosaminyl)muramoyl-L-alanyl-gamma-D-glutamyl-L-lysyl-D-alanyl-D-alanine + peptidoglycan <=> peptidoglycan + Undecaprenyl diphosphate in the intracellular. MNXR61525_i (EC 2.4.1.129), encoded by MetaCyc_GHGC_2509_MONOMER or MetaCyc_GHGC_3890_MONOMER or MetaCyc_GHGC_4249_MONOMER or MetaCyc_GHGC_4355_MONOMER.
- H2O + peptidoglycan <=> H(+) + a deacetylated peptidoglycan + acetate in the intracellular. MNXR62346_i (EC 3.5.1.104), encoded by MetaCyc_GHGC_1933_MONOMER or MetaCyc_GHGC_3590_MONOMER or MetaCyc_GHGC_5205_MONOMER.
- 2 H(+) + acetate + L-selenocysteine zwitterion <=> H(+) + O-acetyl-L-serine zwitterion + hydrogen selenide in the intracellular. O3-Acetyl-L-serine acetate-lyase (adding hydrogen sulfide) (EC 2.5.1.47), encoded by MetaCyc_GHGC_78_MONOMER or MetaCyc_GHGC_1795_MONOMER.
- H2O + 13-[O(2')-β-D-glucopyranosyl-β-D-glucopyranosyloxy]docosanoate O(6'')-acetate <=> H(+) + acetate + 13-[O(2')-β-D-glucopyranosyl-β-D-glucopyranosyloxy]docosanoate in the intracellular. MNXR61934_i (EC 3.1.1.6), encoded by MetaCyc_GHGC_1235_MONOMER or MetaCyc_GHGC_3103_MONOMER.
- a sophorosyloxyfatty acid 6',6''-diacetate: + H2O <=> a sophorosyloxyfatty acid O(6'')-acetate: + acetate + H(+) in the intracellular. RXN-13889, encoded by MetaCyc_GHGC_1235_MONOMER or MetaCyc_GHGC_3103_MONOMER.
- H2O + 13-sophorosyloxydocosanoate 6',6''-diacetate <=> H(+) + acetate + 13-[O(2')-β-D-glucopyranosyl-β-D-glucopyranosyloxy]docosanoate O(6'')-acetate in the intracellular. MNXR61935_i (EC 3.1.1.6), no gene assigned.
- a sophorosyloxyfatty acid O(6'')-acetate: + H2O <=> a sophorosyloxyfatty acid: + acetate + H(+) in the intracellular. RXN-13890, encoded by MetaCyc_GHGC_1235_MONOMER or MetaCyc_GHGC_3103_MONOMER.
- H2O + peptidoglycan <=> N-acetyl-D-glucosamine + a peptidoglycan with cleaved N-acetyl-glucosamine in the intracellular. MNXR61699_i (EC 3.2.1.17), encoded by MetaCyc_GHGC_3403_MONOMER.
- H(+) + a peptidoglycan dimer (meso-diaminopimelate containing) + Undecaprenyl diphosphate <=> 2 N-acetylmuramoyl-L-alanyl-D-glutamyl-meso-2,6-diaminopimelyl-D-alanyl-D-alanine-diphosphoundecaprenyl-N-acetylglucosamine in the intracellular. MNXR63920_i (EC 2.4.1.129), encoded by MetaCyc_GHGC_3890_MONOMER.
- pyruvate + N-acetyl-alpha-D-mannosamine <=> N-acetylneuraminate in the intracellular. MNXR61854_i (EC 4.1.3.3), encoded by MetaCyc_GHGC_3771_MONOMER.
- H2O + cystine zwitterion <=> NH4(+) + pyruvate + 3-disulfanyl-L-alanine zwitterion in the intracellular. MNXR37072_i (EC 4.4.1.-), encoded by MetaCyc_GHGC_4349_MONOMER.
- H2O + 4-amino-5-aminomethyl-2-methylpyrimidine <=> NH4(+) + 4-amino-5-hydroxymethyl-2-methylpyrimidine in the intracellular. 4-amino-5-aminomethyl-2-methylpyrimidine aminohydrolase (EC 3.5.99.2), encoded by MetaCyc_GHGC_765_MONOMER.
- H2O + thiamine(1+) <=> H(+) + 4-amino-5-hydroxymethyl-2-methylpyrimidine + 5-(2-hydroxyethyl)-4-methylthiazole in the intracellular. MNXR5106_i (EC 3.5.99.2), encoded by MetaCyc_GHGC_765_MONOMER.
- H(+) + NH4(+) <=> NH4(+) in the intracellular. MNXR24226_i, no gene assigned.
- NH4(+) + 2-oxobutanoate <=> L-homoserine zwitterion in the intracellular. MNXR5580_i (EC 4.4.1.1), encoded by MetaCyc_GHGC_4349_MONOMER.
- L-homoserine zwitterion <=> H(+) + 2-aminobut-2-enoate: C4H6NO2 + H2O in the intracellular. RXN-14049, encoded by MetaCyc_GHGC_4349_MONOMER.
- alpha-aminobutyric acid + H2O <=> 2-oxobutanoate + NH4(+) + 2 H(+) in the intracellular. RXN-14033, encoded by MetaCyc_GHGC_4349_MONOMER or MetaCyc_GHGC_4670_MONOMER.
- an alkylamine + a [protein]-L-glutamine <=> NH4(+) + a protein-N5-alkylglutamine in the intracellular. MNXR61515_i (EC 2.3.2.13), encoded by MetaCyc_GHGC_3938_MONOMER.
- H2O + 4-aminoimidazole <=> 2 H(+) + NH4(+) + 4-imidazolone in the intracellular. MNXR37249_i (EC 3.5.4.8), no gene assigned.
- H(+) + H2O + 4-imidazolone <=> N-formimidoylglycine zwitterion in the intracellular. MNXR37275_i (EC 3.5.2.-), no gene assigned.
- H(+) + N-acetylmuramoyl-L-alanyl-D-glutamyl-L-lysyl-D-alanine-diphosphoundecaprenyl-N-acetylglucosamine + NH4(+) <=> H(+) + N-acetylmuramoyl-L-alanyl-D-isoglutaminyl-L-lysyl-D-alanyl-diphosphoundecaprenyl-N-acetylglucosamine + H2O in the intracellular. MNXR21404_i, no gene assigned.
- H(+) + N-acetylmuramoyl-L-alanyl-D-isoglutaminyl-N-(β-D-asparatyl)-L-lysyl-D-alanine-diphosphoundecaprenyl-N-acetylglucosamine + ADP + phosphate <=> N-acetylmuramoyl-L-alanyl-D-isoglutaminyl-L-lysyl-D-alanyl-diphosphoundecaprenyl-N-acetylglucosamine + ATP + D-aspartate(1-) in the intracellular. MNXR21403_i (EC 6.3.1.12), no gene assigned.
- H2O + dicarboxylic acid monoamide <=> NH4(+) + dicarboxylic acid dianion in the intracellular. MNXR37223_i (EC 3.5.1.3), encoded by MetaCyc_GHGC_4013_MONOMER.
- pyruvate + glycerone phosphate <=> glycerone + phosphoenolpyruvate in the intracellular. Phosphoenolpyruvate:glycerone phosphotransferase (EC 2.7.1.121), encoded by MetaCyc_GHGC_974_MONOMER or MetaCyc_GHGC_3830_MONOMER.
- pyruvate + AH2 <=> (S)-lactate + an oxidized electron acceptor in the intracellular. MNXR62000_i, encoded by MetaCyc_GHGC_1322_MONOMER or MetaCyc_GHGC_1894_MONOMER or MetaCyc_GHGC_4883_MONOMER or MetaCyc_GHGC_5012_MONOMER.
- 2 H2O + an oxidized electron acceptor <=> hydrogen peroxide + AH2 in the intracellular. donor:hydrogen-peroxide oxidoreductase (EC 1.11.1.16, 1.11.1.21, 1.11.1.7), encoded by MetaCyc_GHGC_877_MONOMER or MetaCyc_GHGC_1160_MONOMER or MetaCyc_GHGC_2955_MONOMER.
- pyruvate + L-2,4-diazaniumylbutyrate <=> L-alanine zwitterion + L-aspartate 4-semialdehyde in the intracellular. L-2,4-Diaminobutanoate:pyruvate aminotransferase (EC 2.6.1.46), encoded by MetaCyc_GHGC_3224_MONOMER.
- Dimethylallyl diphosphate + polynucleotide <=> diphosphate(3-) + a tRNA containing N6-dimethylallyladenosine in the intracellular. MNXR63935_i (EC 2.5.1.75), encoded by MetaCyc_GHGC_3682_MONOMER.
- phytenate: C20H37O2 + ATP + CoA <=> phytenoyl-CoA: C41H68N7O17P3S + AMP + diphosphate(3-) in the intracellular. RXN66-480, encoded by MetaCyc_GHGC_902_MONOMER or MetaCyc_GHGC_1102_MONOMER or MetaCyc_GHGC_1900_MONOMER or MetaCyc_GHGC_1952_MONOMER or MetaCyc_GHGC_2898_MONOMER or MetaCyc_GHGC_3374_MONOMER or MetaCyc_GHGC_3600_MONOMER or MetaCyc_GHGC_4530_MONOMER.
- diphosphate(3-) + AMP + oleoyl-CoA(4-) <=> CoA + ATP + oleate in the intracellular. MNXR2010_i (EC 6.2.1.3), encoded by MetaCyc_GHGC_902_MONOMER or MetaCyc_GHGC_1102_MONOMER or MetaCyc_GHGC_1900_MONOMER or MetaCyc_GHGC_1952_MONOMER or MetaCyc_GHGC_2898_MONOMER or MetaCyc_GHGC_3374_MONOMER or MetaCyc_GHGC_3600_MONOMER or MetaCyc_GHGC_4530_MONOMER.
- H2O + a dietary all-trans-retinyl ester <=> oleate + all-trans-retinol in the intracellular. MNXR62631_i (EC 3.1.1.3), encoded by MetaCyc_GHGC_2617_MONOMER.
- H2O + an all-trans-retinyl ester <=> oleate + all-trans-retinol in the intracellular. MNXR22237_i (EC 3.1.1.1), encoded by MetaCyc_GHGC_3615_MONOMER or MetaCyc_GHGC_5116_MONOMER.
- diphosphate(3-) + AMP + acyl-CoA <=> CoA + ATP + oleate in the intracellular. MNXR22988_i (EC 6.2.1.3), encoded by MetaCyc_GHGC_902_MONOMER or MetaCyc_GHGC_1102_MONOMER or MetaCyc_GHGC_1900_MONOMER or MetaCyc_GHGC_1952_MONOMER or MetaCyc_GHGC_2898_MONOMER or MetaCyc_GHGC_3374_MONOMER or MetaCyc_GHGC_3600_MONOMER or MetaCyc_GHGC_4530_MONOMER.
- H(+) + 2 phosphate <=> diphosphate(3-) + H2O in the intracellular. diphosphate phosphohydrolase (EC 3.6.1.1), encoded by MetaCyc_GHGC_2766_MONOMER.
- diphosphate(3-) + AMP + a (R)-2-hydroxy straight chain 2,3,4-saturated fatty acyl CoA <=> CoA + ATP + a (R)-2-hydroxy straight chain 2,3,4-saturated fatty acid in the intracellular. MNXR64146_i (EC 6.2.1.-), no gene assigned.
- 2 H(+) + diphosphate(3-) + AMP + a [tRNAIle2]-2-lysidine34 <=> a [tRNAIle2]-cytidine34 + ATP + L-lysinium(1+) in the intracellular. MNXR63196_i (EC 6.3.4.19), encoded by MetaCyc_GHGC_73_MONOMER.
- L-lysinium(1+) <=> (R)-β-lysine in the intracellular. MNXR24218_i (EC 5.4.3.-), encoded by MetaCyc_GHGC_2304_MONOMER.
- diphosphate(3-) + AMP + 3-phenylpropionyl-CoA <=> CoA + 3-phenylpropionate + ATP in the intracellular. MNXR20707_i, no gene assigned.
- diphosphate(3-) + (Z)-15-tetracosenoyl-CoA + AMP <=> CoA + ATP + nervonate in the intracellular. MNXR55353_i (EC 6.2.1.3), encoded by MetaCyc_GHGC_902_MONOMER or MetaCyc_GHGC_1102_MONOMER or MetaCyc_GHGC_1900_MONOMER or MetaCyc_GHGC_1952_MONOMER or MetaCyc_GHGC_2898_MONOMER or MetaCyc_GHGC_3374_MONOMER or MetaCyc_GHGC_3600_MONOMER or MetaCyc_GHGC_4530_MONOMER.
- a biotinylated [BCCP monomer] + diphosphate(3-) + AMP <=> a [biotin-carboxyl-carrier protein monomer] + ATP + biotin in the intracellular. MNXR20176_i (EC 6.3.4.15), encoded by MetaCyc_GHGC_1556_MONOMER.
- diphosphate(3-) + AMP + [propionyl-CoA:carbon-dioxide ligase (ADP-forming)] <=> apo-[propionyl-CoA:carbon-dioxide ligase (ADP-forming)] + ATP + biotin in the intracellular. Biotin:apo-[propionyl-CoA:carbon-dioxide ligase (ADP-forming)] (EC 6.3.4.10), encoded by MetaCyc_GHGC_1556_MONOMER.
- ATP + biotin + a calmodulin L-lysine <=> diphosphate(3-) + AMP + [3-methylcrotonoyl-CoA:carbon-dioxide ligase(ADP-forming)] in the intracellular. Biotin:apo[methylmalonyl-CoA:pyruvate carboxyltransferase] ligase (AMP-forming) (EC 6.3.4.11, 6.3.4.9), encoded by MetaCyc_GHGC_1556_MONOMER.
- diphosphate(3-) + AMP + a 3-methyl-branched 2,3,4-saturated fatty acyl-CoA <=> CoA + ATP + a 3-methyl-branched 2,3,4-saturated fatty acid in the intracellular. MNXR64141_i (EC 6.2.1.-), encoded by MetaCyc_GHGC_902_MONOMER or MetaCyc_GHGC_1102_MONOMER or MetaCyc_GHGC_1900_MONOMER or MetaCyc_GHGC_1952_MONOMER or MetaCyc_GHGC_2898_MONOMER or MetaCyc_GHGC_3374_MONOMER or MetaCyc_GHGC_3600_MONOMER or MetaCyc_GHGC_4530_MONOMER.
- diphosphate(3-) + AMP + linoleoyl-CoA(4-) <=> CoA + linoleate + ATP in the intracellular. MNXR2015_i (EC 6.2.1.3), encoded by MetaCyc_GHGC_902_MONOMER or MetaCyc_GHGC_1102_MONOMER or MetaCyc_GHGC_1900_MONOMER or MetaCyc_GHGC_1952_MONOMER or MetaCyc_GHGC_2898_MONOMER or MetaCyc_GHGC_3374_MONOMER or MetaCyc_GHGC_3600_MONOMER or MetaCyc_GHGC_4530_MONOMER.
- diphosphate(3-) + AMP + [methylmalonyl-CoA:pyruvate carboxytransferase] <=> a apo-[methylmalonyl-CoA:pyruvate carboxytransferase] + ATP + biotin in the intracellular. MNXR20058_i (EC 6.3.4.9), encoded by MetaCyc_GHGC_1556_MONOMER.
- a 2-methyl branched 2,3,4-saturated fatty acid: + CoA + ATP <=> a 2-methyl branched 2,3,4-saturated fatty acyl-CoA: + diphosphate(3-) + AMP in the intracellular. RXN66-483, encoded by MetaCyc_GHGC_902_MONOMER or MetaCyc_GHGC_1102_MONOMER or MetaCyc_GHGC_1900_MONOMER or MetaCyc_GHGC_1952_MONOMER or MetaCyc_GHGC_2898_MONOMER or MetaCyc_GHGC_3374_MONOMER or MetaCyc_GHGC_3600_MONOMER or MetaCyc_GHGC_4530_MONOMER.
- ATP + a tRNA precursor + 2 CTP(3-) <=> 3 diphosphate(3-) + a tRNA containing a 3' CCA end in the intracellular. MNXR24844_i (EC 2.7.7.72), encoded by MetaCyc_GHGC_1555_MONOMER.
- diphosphate(3-) + AMP + eicosapentaenoyl-CoA <=> CoA + all-cis-5,8,11,14,17-icosapentaenoate + ATP in the intracellular. MNXR62726_i (EC 6.2.1.3), encoded by MetaCyc_GHGC_902_MONOMER or MetaCyc_GHGC_1102_MONOMER or MetaCyc_GHGC_1900_MONOMER or MetaCyc_GHGC_1952_MONOMER or MetaCyc_GHGC_2898_MONOMER or MetaCyc_GHGC_3374_MONOMER or MetaCyc_GHGC_3600_MONOMER or MetaCyc_GHGC_4530_MONOMER.
- 2 diphosphate(3-) + c-di-GMP(2-) <=> 2 GTP in the intracellular. GTP:GTP guanylyltransferase (EC 2.7.7.65), encoded by MetaCyc_GHGC_641_MONOMER or MetaCyc_GHGC_5246_MONOMER or MetaCyc_GHGC_5370_MONOMER.
- diphosphate(3-) + AMP + α-linolenoyl-CoA <=> CoA + ATP + alpha-linolenate in the intracellular. MNXR55347_i (EC 6.2.1.3), encoded by MetaCyc_GHGC_902_MONOMER or MetaCyc_GHGC_1102_MONOMER or MetaCyc_GHGC_1900_MONOMER or MetaCyc_GHGC_1952_MONOMER or MetaCyc_GHGC_2898_MONOMER or MetaCyc_GHGC_3374_MONOMER or MetaCyc_GHGC_3600_MONOMER or MetaCyc_GHGC_4530_MONOMER.
- caprate + CoA + ATP <=> diphosphate(3-) + AMP + decanoyl-CoA in the intracellular. MNXR1994_i (EC 6.2.1.3), encoded by MetaCyc_GHGC_902_MONOMER or MetaCyc_GHGC_1102_MONOMER or MetaCyc_GHGC_1900_MONOMER or MetaCyc_GHGC_1952_MONOMER or MetaCyc_GHGC_2898_MONOMER or MetaCyc_GHGC_3374_MONOMER or MetaCyc_GHGC_3600_MONOMER or MetaCyc_GHGC_4530_MONOMER.
- Geranylgeranyl diphosphate + 3 Isopentenyl diphosphate <=> 3 diphosphate(3-) + all-trans-Heptaprenyl diphosphate in the intracellular. MNXR62383_i (EC 2.5.1.-), encoded by MetaCyc_GHGC_1531_MONOMER or MetaCyc_GHGC_1533_MONOMER.
- H2O + 8-oxo-GTP <=> H(+) + diphosphate(3-) + 8-oxo-GMP in the intracellular. MNXR9934_i (EC 3.5.4.25, 3.6.1.-, 3.6.1.19, 3.6.1.55, 3.6.1.56), no gene assigned.
- CoA + 3-(methylthio)propionate + ATP <=> 3-methylmercaptopropionyl-CoA + diphosphate(3-) + AMP in the intracellular. MNXR22234_i (EC 6.2.1.-), encoded by MetaCyc_GHGC_3602_MONOMER.
- H2O + thiamine(1+) monophosphate(2-) <=> thiamine(1+) + phosphate in the intracellular. MNXR5047_i (EC 3.1.3.2), encoded by MetaCyc_GHGC_4515_MONOMER.
- H(+) + AMP + Thiamine diphosphate <=> ATP + thiamine(1+) in the intracellular. MNXR57101_i (EC 2.7.6.2), encoded by MetaCyc_GHGC_3833_MONOMER.
- H(+) + UDP + N-acetyl-beta-D-mannosaminyl-(1->4)-N-acetyl-D-glucosaminyl undecaprenyl diphosphate <=> N-acetyl-D-glucosaminyldiphospho-ditrans,octacis-undecaprenol + UDP-N-acetyl-alpha-D-mannosamine in the intracellular. UDP-N-acetyl-D-mannosamine:N-acetyl-beta-D-glucosaminyldiphosphoundecaprenol beta-1,4-N-acetylmannosaminyltransferase (EC 2.4.1.187), encoded by MetaCyc_GHGC_2805_MONOMER or MetaCyc_GHGC_5444_MONOMER.
- H(+) + butyrate + 1,2-dibutyrin <=> tributyrin + H2O in the intracellular. MNXR10776_i (EC 3.1.1.13, 3.1.1.2, 3.1.1.3), encoded by MetaCyc_GHGC_2617_MONOMER.
- CoA + 3α,7α-dihydroxy-24-oxo-5β-cholestanoyl CoA <=> chenodeoxycholoyl-CoA + propanoyl-CoA in the intracellular. MNXR63834_i (EC 2.3.1.176), encoded by MetaCyc_GHGC_3599_MONOMER or MetaCyc_GHGC_4002_MONOMER or MetaCyc_GHGC_5025_MONOMER or MetaCyc_GHGC_5366_MONOMER.
- CoA + 3alpha,7alpha,12alpha-trihydroxy-24-oxo-5beta-cholestan-26-oyl-CoA(4-) <=> choloyl-CoA + propanoyl-CoA in the intracellular. MNXR61505_i (EC 2.3.1.176), encoded by MetaCyc_GHGC_3599_MONOMER or MetaCyc_GHGC_4002_MONOMER or MetaCyc_GHGC_5025_MONOMER or MetaCyc_GHGC_5366_MONOMER.
- (6R)-5,10-methylenetetrahydrofolate + H2O <=> formaldehyde + (6S)-5,6,7,8-tetrahydrofolate in the intracellular. R09093, no gene assigned.
- 2 H2O + formaldehyde <=> methanol + hydrogen peroxide in the intracellular. methanol:hydrogen-peroxide oxidoreductase (EC 1.11.1.21, 1.11.1.6, 1.11.1.7), encoded by bcf_04385 or bcf_05800 or bcf_14775.
- H2O + methyl β-D-glucoside 6-phosphate <=> methanol + beta-D-glucose 6-phosphate(2-) in the intracellular. MNXR63976_i (EC 3.2.1.86), encoded by MetaCyc_GHGC_5210_MONOMER.
- beta-D-fructofuranose + beta-D-glucose 6-phosphate(2-) <=> sucrose 6(F)-phosphate(2-) + H2O in the intracellular. MNXR19759_i (EC 3.2.1.26), encoded by MetaCyc_GHGC_795_MONOMER.
- H2O + 6-phosphonato-beta-D-glucosyl-(1->4)-D-glucose(2-) <=> beta-D-glucose + beta-D-glucose 6-phosphate(2-) in the intracellular. MNXR61839_i (EC 3.2.1.86), encoded by MetaCyc_GHGC_5210_MONOMER.
- H2O + alpha-lactose <=> beta-D-glucose + beta-D-galactose in the intracellular. MNXR61892_i (EC 3.2.1.108, 3.2.1.23), encoded by MetaCyc_GHGC_329_MONOMER.
- H2O + 3'-ketolactose <=> beta-D-glucose + 3-keto-beta-D-galactose in the intracellular. 3-Ketolactose galactohydrolase (EC 3.2.1.23), encoded by MetaCyc_GHGC_329_MONOMER.
- H2O + alpha,alpha-trehalose 6-phosphate(2-) <=> beta-D-glucose + beta-D-glucose 6-phosphate(2-) in the intracellular. MNXR24841_i (EC 3.2.1.93), encoded by MetaCyc_GHGC_645_MONOMER.
- H2O + XXLG xyloglucan oligosaccharide <=> beta-D-galactose + XXXG xyloglucan oligosaccharide in the intracellular. MNXR22116_i (EC 3.2.1.23), encoded by MetaCyc_GHGC_329_MONOMER.
- H2O + XLXG xyloglucan oligosaccharide <=> beta-D-galactose + XXXG xyloglucan oligosaccharide in the intracellular. MNXR22117_i (EC 3.2.1.23), encoded by MetaCyc_GHGC_329_MONOMER.
- 2 H2O + XLLG xyloglucan oligosaccharide <=> 2 beta-D-galactose + XXXG xyloglucan oligosaccharide in the intracellular. MNXR22118_i (EC 3.2.1.23), encoded by MetaCyc_GHGC_329_MONOMER.
- H2O + a beta-D-galactoside <=> beta-D-galactose + a non galactosylated galactose acceptor in the intracellular. MNXR61701_i (EC 3.2.1.23), encoded by MetaCyc_GHGC_329_MONOMER.
- H(+) + methanol + indole-3-acetate <=> methyl indole-3-acetate + H2O in the intracellular. MNXR21002_i (EC 3.1.1.1), encoded by MetaCyc_GHGC_3615_MONOMER or MetaCyc_GHGC_5116_MONOMER.
- H(+) + methanol + salicylate <=> methyl salicylate + H2O in the intracellular. MNXR24752_i (EC 3.1.1.1), encoded by MetaCyc_GHGC_3615_MONOMER or MetaCyc_GHGC_5116_MONOMER.
- H2O + methyl (-)-jasmonate <=> H(+) + methanol + jasmonate in the intracellular. MNXR62209_i (EC 3.1.1.1), encoded by MetaCyc_GHGC_3615_MONOMER or MetaCyc_GHGC_5116_MONOMER.
- H(+) + isobutyryl-CoA + FAD <=> H(+) + FADH2 + methylacrylyl-CoA in the intracellular. MNXR62024_i (EC 1.3.8.-), no gene assigned.
- H2O + methylacrylyl-CoA <=> 3-hydroxy-2-methylpropanoyl-CoA(4-) in the intracellular. MNXR62029_i (EC 4.2.1.17), encoded by MetaCyc_GHGC_2897_MONOMER or MetaCyc_GHGC_3476_MONOMER or MetaCyc_GHGC_4528_MONOMER or MetaCyc_GHGC_5026_MONOMER.
- H(+) + CoA + 3-hydroxy-2-isobutyrate <=> 3-hydroxy-2-methylpropanoyl-CoA(4-) + H2O in the intracellular. 3-Hydroxy-2-methylpropanoyl-CoA hydrolase (EC 3.1.2.4), no gene assigned.
- sn-glycerol 1-phosphate(2-) + a diacylglycerol prolipoprotein <=> a prolipoprotein + sn-glycerol 3-phosphate(2-) in the intracellular. MNXR63856_i, encoded by MetaCyc_GHGC_1750_MONOMER or MetaCyc_GHGC_5155_MONOMER.
- H(+) + NADPH + a 3-oxo-myristoyl-[acp] <=> NADP(+) + an (3R)-3-hydroxymyristoyl-[acp] in the intracellular. MNXR23878_i (EC 1.1.1.100), encoded by MetaCyc_GHGC_208_MONOMER or MetaCyc_GHGC_1810_MONOMER or MetaCyc_GHGC_1930_MONOMER or MetaCyc_GHGC_2333_MONOMER or MetaCyc_GHGC_2719_MONOMER or MetaCyc_GHGC_3524_MONOMER or MetaCyc_GHGC_3757_MONOMER or MetaCyc_GHGC_3824_MONOMER or MetaCyc_GHGC_3825_MONOMER or MetaCyc_GHGC_3995_MONOMER or MetaCyc_GHGC_4638_MONOMER.
- H2O + a trans tetradec-2-enoyl-[acp] <=> an (3R)-3-hydroxymyristoyl-[acp] in the intracellular. MNXR23879_i (EC 4.2.1.59), no gene assigned.
- H(+) + a cis,cis-delta9,27-3-oxo-C46:2-[acp] + NADPH <=> a cis,cis-delta9,27-3-hydroxyC46:2-[acp] + NADP(+) in the intracellular. MNXR64073_i (EC 1.1.1.100), encoded by MetaCyc_GHGC_208_MONOMER or MetaCyc_GHGC_1810_MONOMER or MetaCyc_GHGC_1930_MONOMER or MetaCyc_GHGC_2333_MONOMER or MetaCyc_GHGC_2719_MONOMER or MetaCyc_GHGC_3524_MONOMER or MetaCyc_GHGC_3757_MONOMER or MetaCyc_GHGC_3824_MONOMER or MetaCyc_GHGC_3825_MONOMER or MetaCyc_GHGC_3995_MONOMER or MetaCyc_GHGC_4638_MONOMER.
- H(+) + a cis,cis-delta15,27-3-oxo-C46:2-[acp] + NADPH <=> a cis,cis-delta15,27-3-hydroxyC46:2-[acp] + NADP(+) in the intracellular. MNXR64065_i (EC 1.1.1.100), encoded by MetaCyc_GHGC_208_MONOMER or MetaCyc_GHGC_1810_MONOMER or MetaCyc_GHGC_1930_MONOMER or MetaCyc_GHGC_2333_MONOMER or MetaCyc_GHGC_2719_MONOMER or MetaCyc_GHGC_3524_MONOMER or MetaCyc_GHGC_3757_MONOMER or MetaCyc_GHGC_3824_MONOMER or MetaCyc_GHGC_3825_MONOMER or MetaCyc_GHGC_3995_MONOMER or MetaCyc_GHGC_4638_MONOMER.
- H(+) + a cis,cis-delta19,37-3-oxo-C56:2-[acp] + NADPH <=> a cis,cis-delta19,37-3-hydroxy-C56:2-[acp] + NADP(+) in the intracellular. MNXR64059_i (EC 1.1.1.100), encoded by MetaCyc_GHGC_208_MONOMER or MetaCyc_GHGC_1810_MONOMER or MetaCyc_GHGC_1930_MONOMER or MetaCyc_GHGC_2333_MONOMER or MetaCyc_GHGC_2719_MONOMER or MetaCyc_GHGC_3524_MONOMER or MetaCyc_GHGC_3757_MONOMER or MetaCyc_GHGC_3824_MONOMER or MetaCyc_GHGC_3825_MONOMER or MetaCyc_GHGC_3995_MONOMER or MetaCyc_GHGC_4638_MONOMER.
- glycolaldehyde + H(+) + NADPH <=> ethylene glycol + NADP(+) in the intracellular. RXN-14023, encoded by MetaCyc_GHGC_1302_MONOMER or MetaCyc_GHGC_2293_MONOMER or MetaCyc_GHGC_2771_MONOMER or MetaCyc_GHGC_3523_MONOMER.
- 3 H(+) + NADP(+) + divinyl protochlorophyllide a <=> NADPH + 131-oxo-magnesium-protoporphyrin IX 13-monomethyl ester in the intracellular. MNXR37828_i (EC 1.14.13.-), no gene assigned.
- 3 H(+) + NADP(+) + 131-oxo-magnesium-protoporphyrin IX 13-monomethyl ester <=> NADPH + 131-hydroxy-magnesium-protoporphyrin IX 13-monomethyl ester in the intracellular. MNXR37827_i (EC 1.14.13.-), no gene assigned.
- H2O + NADPH + magnesium-protoporphyrin IX 13-monomethyl ester <=> 3 H(+) + NADP(+) + 131-hydroxy-magnesium-protoporphyrin IX 13-monomethyl ester in the intracellular. MNXR52397_i (EC 1.14.13.-), no gene assigned.
- H(+) + a 3-oxo-petroslinoyl-[acp] + NADPH <=> a (R)-3-hydroxypetroselinoyl-[acp] + NADP(+) in the intracellular. MNXR23888_i (EC 1.1.1.100), encoded by MetaCyc_GHGC_208_MONOMER or MetaCyc_GHGC_1810_MONOMER or MetaCyc_GHGC_1930_MONOMER or MetaCyc_GHGC_2333_MONOMER or MetaCyc_GHGC_2719_MONOMER or MetaCyc_GHGC_3524_MONOMER or MetaCyc_GHGC_3757_MONOMER or MetaCyc_GHGC_3824_MONOMER or MetaCyc_GHGC_3825_MONOMER or MetaCyc_GHGC_3995_MONOMER or MetaCyc_GHGC_4638_MONOMER.
- a petrosel-2-enoyl-[acp] + H2O <=> a (R)-3-hydroxypetroselinoyl-[acp] in the intracellular. MNXR23889_i (EC 4.2.1.-), no gene assigned.
- H(+) + NADPH + a 3-oxoacyl-[acp] <=> NADP(+) + a (3R)-3-hydroxyacyl-[acyl-carrier protein] in the intracellular. MNXR19616_i (EC 1.1.1.100), encoded by MetaCyc_GHGC_208_MONOMER or MetaCyc_GHGC_1810_MONOMER or MetaCyc_GHGC_1930_MONOMER or MetaCyc_GHGC_2333_MONOMER or MetaCyc_GHGC_2719_MONOMER or MetaCyc_GHGC_3524_MONOMER or MetaCyc_GHGC_3757_MONOMER or MetaCyc_GHGC_3824_MONOMER or MetaCyc_GHGC_3825_MONOMER or MetaCyc_GHGC_3995_MONOMER or MetaCyc_GHGC_4638_MONOMER.
- H2O + a trans-2-enoyl-[acyl-carrier protein] <=> a (3R)-3-hydroxyacyl-[acyl-carrier protein] in the intracellular. MNXR19611_i (EC 4.2.1.59), encoded by MetaCyc_GHGC_2835_MONOMER or MetaCyc_GHGC_5294_MONOMER.
- H(+) + a 3-oxo-glutaryl-[acp] methyl ester + NADPH <=> a 3R-hydroxyglutaryl-[acp] methyl ester + NADP(+) in the intracellular. MNXR21506_i (EC 1.1.1.100), no gene assigned.
- a 3R-hydroxyglutaryl-[acp] methyl ester <=> an enoylglutaryl-[acp] methyl ester + H2O in the intracellular. MNXR21507_i (EC 4.2.1.59), no gene assigned.
- H2O + a [lipoyl-carrier protein] N6-lipoyl-L-lysine <=> lipoate + lipoylprotein in the intracellular. MNXR62751_i (EC 3.5.1.-), no gene assigned.
- 5'-deoxy-5'-fluoroadenosine + phosphate <=> 5-fluoro-5-deoxy-D-ribose-1-phosphate + adenine in the intracellular. MNXR21687_i (EC 2.4.2.1), encoded by MetaCyc_GHGC_1481_MONOMER or MetaCyc_GHGC_4066_MONOMER or MetaCyc_GHGC_4945_MONOMER.